Cardiolipin Biosynthesis CL(a-13:0/16:0/18:2(9Z,11Z)/20:0) (SMP0314411)

Organism: Mus musculus
Category: Metabolite Pathway / Metabolic

Summary:
Cardiolipin (CL) is an important component of the inner mitochondrial membrane where it constitutes about 20% of the total lipid composition. It is essential for the optimal function of numerous enzymes that are involved in mitochondrial energy metabolism (Wikipedia). Cardiolipin biosynthesis occurs mainly in the mitochondria, but there also exists an alternative synthesis route for CDP-diacylglycerol that takes place in the endoplasmic reticulum. This second route may supplement this pathway. All membrane-localized enzymes are coloured dark green in the image. First, dihydroxyacetone phosphate (or glycerone phosphate) from glycolysis is used by the cytosolic enzyme glycerol-3-phosphate dehydrogenase [NAD(+)] to synthesize sn-glycerol 3-phosphate. Second, the mitochondrial outer membrane enzyme glycerol-3-phosphate acyltransferase esterifies an acyl-group to the sn-1 position of sn-glycerol 3-phosphate to form 1-acyl-sn-glycerol 3-phosphate (lysophosphatidic acid or LPA). Third, the enzyme 1-acyl-sn-glycerol-3-phosphate acyltransferase converts LPA into phosphatidic acid (PA or 1,2-diacyl-sn-glycerol 3-phosphate) by esterifying an acyl-group to the sn-2 position of the glycerol backbone. PA is then transferred to the inner mitochondrial membrane to continue cardiolipin synthesis. Fourth, magnesium-dependent phosphatidate cytidylyltransferase catalyzes the conversion of PA into CDP-diacylglycerol. Fifth, CDP-diacylglycerol--glycerol-3-phosphate 3-phosphatidyltransferase synthesizes phosphatidylglycerophosphate (PGP). Sixth, phosphatidylglycerophosphatase and protein-tyrosine phosphatase dephosphorylates PGP to form phosphatidylglycerol (PG). Last, cardiolipin synthase catalyzes the synthesis of cardiolipin by transferring a phosphatidyl group from a second CDP-diacylglycerol to PG. It requires a divalent metal cation cofactor.

Reactions among these elements:
1. Dihydroxyacetone phosphate + NADH => Glycerol 3-phosphate + NAD; enzyme: Glycerol-3-phosphate dehydrogenase [NAD(+)], cytoplasmic (Gpd1)
2. Anteisotridecanoyl-CoA + Glycerol 3-phosphate => Coenzyme A + LysoPA(a-13:0/0:0); enzyme: Glycerol-3-phosphate acyltransferase

Proteins:
Glycerol-3-phosphate dehydrogenase [NAD(+)], cytoplasmic (Gpd1, P13707); Glycerol-3-phosphate dehydrogenase [NAD(+)], cytoplasmic (Gpd1, Q5DTS5); 1-Acyl-sn-glycerol-3-phosphate acyltransferase epsilon (Agpat5, Q9D1E8); 1-acyl-sn-glycerol-3-phosphate acyltransferase epsilon (Agpat5, Q8CGN6); Phosphatidate cytidylyltransferase 2 (Cds2, Q99L43); Phosphatidate cytidylyltransferase 2 (Cds2, Q6NSU1); CDP-diacylglycerol--glycerol-3-phosphate 3-phosphatidyltransferase, mitochondrial (Pgs1, Q8BHF7); CDP-diacylglycerol--glycerol-3-phosphate 3-phosphatidyltransferase, mitochondrial (Pgs1, Q8R4R7); Phosphatidylglycerophosphatase and protein-tyrosine phosphatase 1 (Ptpmt1, Q66GT5); Phosphatidylglycerophosphatase and protein-tyrosine phosphatase 1 (Ptpmt1, Q9D622); Glycerol-3-phosphate acyltransferase; Cardiolipin synthase

Genes in the diagram:
Gpam, Crls1

Metabolites:
Anteisotridecanoyl-CoA; Coenzyme A; Cytidine monophosphate; Cytidine triphosphate; Dihydroxyacetone phosphate; Glycerol 3-phosphate; Hydrogen Ion; LysoPA(a-13:0/0:0); NAD; NADH; PG(16:0/16:0); Phosphate; Pyrophosphate; Water

References:
PMID 3027100, PMID 3755721, PMID 3015943, PMID 1721057, PMID 16682971, PMID 16141072